model_Lplantarum_diamond_auto (BioSystemsUM/merlinv4_paper): Carbon fixation in photosynthetic organisms
Organism: Lactiplantibacillus plantarum WCFS1
11 reactions and 12 genes.

- NADP+ + (S)-Malate <=> H+ + NADPH + Pyruvate + CO2 in the inside. (S)-Malate + NADP+ <=> Pyruvate + CO2 + NADPH + H+ (EC 1.1.1.40), encoded by lp_1105.
- NAD+ + (S)-Malate <=> H+ + NADH + Pyruvate + CO2 in the inside. (S)-Malate + NAD+ <=> Pyruvate + CO2 + NADH + H+ (EC 1.1.1.38, 1.1.1.39), encoded by lp_1118.
- D-Glyceraldehyde 3-phosphate <=> Glycerone phosphate in the inside. D-Glyceraldehyde 3-phosphate <=> Glycerone phosphate (EC 5.3.1.1), encoded by lp_0791.
- ATP + 3-Phospho-D-glycerate <=> ADP + 3-Phospho-D-glyceroyl phosphate in the inside. ATP + 3-Phospho-D-glycerate <=> ADP + 3-Phospho-D-glyceroyl phosphate (EC 2.7.2.3), encoded by lp_0790.
- NAD+ + Orthophosphate + D-Glyceraldehyde 3-phosphate <=> H+ + NADH + 3-Phospho-D-glyceroyl phosphate in the inside. D-Glyceraldehyde 3-phosphate + Orthophosphate + NAD+ <=> 3-Phospho-D-glyceroyl phosphate + NADH + H+ (EC 1.2.1.59, 1.2.1.12), encoded by lp_0789.
- Sedoheptulose 7-phosphate + D-Glyceraldehyde 3-phosphate <=> D-Xylulose 5-phosphate + D-Ribose 5-phosphate in the inside. Sedoheptulose 7-phosphate + D-Glyceraldehyde 3-phosphate <=> D-Ribose 5-phosphate + D-Xylulose 5-phosphate (EC 2.2.1.1), encoded by lp_3135 or lp_1083 or lp_3538.
- D-Ribose 5-phosphate <=> D-Ribulose 5-phosphate in the inside. D-Ribose 5-phosphate <=> D-Ribulose 5-phosphate (EC 5.3.1.6), encoded by lp_0602.
- D-Ribulose 5-phosphate <=> D-Xylulose 5-phosphate in the inside. D-Ribulose 5-phosphate <=> D-Xylulose 5-phosphate (EC 5.1.3.1), encoded by lp_1621.
- D-Fructose 6-phosphate + D-Glyceraldehyde 3-phosphate <=> D-Xylulose 5-phosphate + D-Erythrose 4-phosphate in the inside. D-Fructose 6-phosphate + D-Glyceraldehyde 3-phosphate <=> D-Erythrose 4-phosphate + D-Xylulose 5-phosphate (EC 2.2.1.1), encoded by lp_3538 or lp_3135 or lp_1083.
- L-Aspartate + 2-Oxoglutarate <=> L-Glutamate + Oxaloacetate in the inside. L-Aspartate + 2-Oxoglutarate <=> Oxaloacetate + L-Glutamate (EC 2.6.1.1), encoded by lp_1410.
- ATP + Oxaloacetate <=> Phosphoenolpyruvate + ADP + CO2 in the inside. ATP + Oxaloacetate <=> ADP + Phosphoenolpyruvate + CO2 (EC 4.1.1.49), encoded by lp_3418.